One subsystem of NP_bin_55_pep (JianfengLiu1/Biohydrogen_GEMs_iMeta), a genome-scale metabolic model of an organism or community that the file does not name: 3 reactions and 1 gene.
The model file names no subsystems; reactions are grouped by the subsystem or pathway that their identifiers have in BiGG, VMH, KEGG or MetaCyc, so a group may be only a fragment of its pathway.

1. O-Phospho-L-Serine-dependent S-Suflocysteine Synthase
   H+ + O-Phospho-L-serine + Thiosulfate -> Phosphate + S-Sulfo-L-cysteine  (cytosol)

2. CYST_II
   Hydrogen sulfide + O-Phospho-L-serine -> L-Cysteine + Phosphate  (cytosol)

3. METRR
   L-Methionine <-> D-Methionine  (cytosol)
   Genes: NP_bin_55_GM001090

Subsystem: Cysteine and methionine metabolism